Peroxisome - Helicobacter pylori oki422
KEGG pathway hpyf04146
Organism: Helicobacter pylori oki422 (Prokaryotes > Bacteria > Campylobacterota > Helicobacter)
Projected from a reference pathway through KEGG orthologs, so not all of it need apply to this organism.
Class: Cellular Processes > Transport and catabolism

Genes:
- HPOKI422_00170: isocitrate dehydrogenase [K00031; EC 1.1.1.42]
- HPOKI422_02600: catalase [K03781; EC 1.11.1.6]
- HPOKI422_02640: catalase [K03781; EC 1.11.1.6]
- HPOKI422_05615: superoxide dismutase [K04564; EC 1.15.1.1]
